One subsystem of blankName (saracardoso/Metabolic_Models), a genome-scale metabolic model of Homo sapiens: 24 reactions and 13 genes.

1. MAR05151
   1827 ATP + 13 glycyl-tRNA(gly) + 1828 H2O + 63 L-alanyl-tRNA(ala) + 27 L-arginyl-tRNA(arg) + 17 L-asparaginyl-tRNA(asn) + 36 L-aspartyl-tRNA(asp) + 35 L-cysteinyl-tRNA(cys) + 20 L-glutaminyl-tRNA(gln) + 62 L-glutamyl-tRNA(glu) + 16 L-histidyl-tRNA(his) + 9 L-isoleucyl-tRNA(ile) + 64 L-leucyl-tRNA(leu) + 60 L-lysyl-tRNA(lys) + 7 L-methionyl-tRNA(met) + 35 L-phenylalanyl-tRNA(phe) + 24 L-prolyl-tRNA(pro) + 28 L-seryl-tRNA(ser) + 29 L-threonyl-tRNA(thr) + 2 L-tryptophanyl-tRNA(trp) + 19 L-tyrosyl-tRNA(tyr) + 43 L-valyl-tRNA(val) -> 1827 ADP + albumin + 2425 H+ + 1827 Pi + 63 tRNA(ala) + 27 tRNA(arg) + 17 tRNA(asn) + 36 tRNA(asp) + 35 tRNA(cys) + 20 tRNA(gln) + 62 tRNA(glu) + 13 tRNA(gly) + 16 tRNA(his) + 9 tRNA(ile) + 64 tRNA(leu) + 60 tRNA(lys) + 7 tRNA(met) + 35 tRNA(phe) + 24 tRNA(pro) + 28 tRNA(ser) + 29 tRNA(thr) + 2 tRNA(trp) + 19 tRNA(tyr) + 43 tRNA(val)  (cytosol)
   Genes: ALB Closed in the default model.

2. MAR05152
   1269 ATP + 16 glycyl-tRNA(gly) + 1270 H2O + 34 L-alanyl-tRNA(ala) + 16 L-arginyl-tRNA(arg) + 19 L-asparaginyl-tRNA(asn) + 25 L-aspartyl-tRNA(asp) + 3 L-cysteinyl-tRNA(cys) + 17 L-glutaminyl-tRNA(gln) + 29 L-glutamyl-tRNA(glu) + 9 L-histidyl-tRNA(his) + 20 L-isoleucyl-tRNA(ile) + 59 L-leucyl-tRNA(leu) + 26 L-lysyl-tRNA(lys) + 14 L-methionyl-tRNA(met) + 25 L-phenylalanyl-tRNA(phe) + 16 L-prolyl-tRNA(pro) + 30 L-seryl-tRNA(ser) + 29 L-threonyl-tRNA(thr) + 3 L-tryptophanyl-tRNA(trp) + 9 L-tyrosyl-tRNA(tyr) + 24 L-valyl-tRNA(val) -> 1269 ADP + antichymotrypsin + 1680 H+ + 1269 Pi + 34 tRNA(ala) + 16 tRNA(arg) + 19 tRNA(asn) + 25 tRNA(asp) + 3 tRNA(cys) + 17 tRNA(gln) + 29 tRNA(glu) + 16 tRNA(gly) + 9 tRNA(his) + 20 tRNA(ile) + 59 tRNA(leu) + 26 tRNA(lys) + 14 tRNA(met) + 25 tRNA(phe) + 16 tRNA(pro) + 30 tRNA(ser) + 29 tRNA(thr) + 3 tRNA(trp) + 9 tRNA(tyr) + 24 tRNA(val)  (cytosol)
   Genes: SERPINA3 Closed in the default model.

3. MAR05153
   1254 ATP + 24 glycyl-tRNA(gly) + 1255 H2O + 26 L-alanyl-tRNA(ala) + 7 L-arginyl-tRNA(arg) + 19 L-asparaginyl-tRNA(asn) + 24 L-aspartyl-tRNA(asp) + 3 L-cysteinyl-tRNA(cys) + 18 L-glutaminyl-tRNA(gln) + 32 L-glutamyl-tRNA(glu) + 13 L-histidyl-tRNA(his) + 20 L-isoleucyl-tRNA(ile) + 51 L-leucyl-tRNA(leu) + 34 L-lysyl-tRNA(lys) + 10 L-methionyl-tRNA(met) + 27 L-phenylalanyl-tRNA(phe) + 19 L-prolyl-tRNA(pro) + 25 L-seryl-tRNA(ser) + 30 L-threonyl-tRNA(thr) + 3 L-tryptophanyl-tRNA(trp) + 6 L-tyrosyl-tRNA(tyr) + 27 L-valyl-tRNA(val) -> 1254 ADP + antitrypsin + 1657 H+ + 1254 Pi + 26 tRNA(ala) + 7 tRNA(arg) + 19 tRNA(asn) + 24 tRNA(asp) + 3 tRNA(cys) + 18 tRNA(gln) + 32 tRNA(glu) + 24 tRNA(gly) + 13 tRNA(his) + 20 tRNA(ile) + 51 tRNA(leu) + 34 tRNA(lys) + 10 tRNA(met) + 27 tRNA(phe) + 19 tRNA(pro) + 25 tRNA(ser) + 30 tRNA(thr) + 3 tRNA(trp) + 6 tRNA(tyr) + 27 tRNA(val)  (cytosol)
   Genes: SERPINA1 Closed in the default model.

4. MAR05154
   13683 ATP + 207 glycyl-tRNA(gly) + 13684 H2O + 275 L-alanyl-tRNA(ala) + 150 L-arginyl-tRNA(arg) + 247 L-asparaginyl-tRNA(asn) + 233 L-aspartyl-tRNA(asp) + 25 L-cysteinyl-tRNA(cys) + 230 L-glutaminyl-tRNA(gln) + 298 L-glutamyl-tRNA(glu) + 115 L-histidyl-tRNA(his) + 285 L-isoleucyl-tRNA(ile) + 533 L-leucyl-tRNA(leu) + 357 L-lysyl-tRNA(lys) + 79 L-methionyl-tRNA(met) + 224 L-phenylalanyl-tRNA(phe) + 171 L-prolyl-tRNA(pro) + 392 L-seryl-tRNA(ser) + 300 L-threonyl-tRNA(thr) + 37 L-tryptophanyl-tRNA(trp) + 151 L-tyrosyl-tRNA(tyr) + 252 L-valyl-tRNA(val) -> 13683 ADP + apoB100 + 18220 H+ + 13683 Pi + 275 tRNA(ala) + 150 tRNA(arg) + 247 tRNA(asn) + 233 tRNA(asp) + 25 tRNA(cys) + 230 tRNA(gln) + 298 tRNA(glu) + 207 tRNA(gly) + 115 tRNA(his) + 285 tRNA(ile) + 533 tRNA(leu) + 357 tRNA(lys) + 79 tRNA(met) + 224 tRNA(phe) + 171 tRNA(pro) + 392 tRNA(ser) + 300 tRNA(thr) + 37 tRNA(trp) + 151 tRNA(tyr) + 252 tRNA(val)  (cytosol)
   Genes: APOB Closed in the default model.

5. MAR05155
   372 ATP + 6 glycyl-tRNA(gly) + 373 H2O + 11 L-alanyl-tRNA(ala) + 9 L-arginyl-tRNA(arg) + L-asparaginyl-tRNA(asn) + 8 L-aspartyl-tRNA(asp) + 2 L-cysteinyl-tRNA(cys) + 7 L-glutaminyl-tRNA(gln) + 5 L-glutamyl-tRNA(glu) + L-histidyl-tRNA(his) + 4 L-isoleucyl-tRNA(ile) + 20 L-leucyl-tRNA(leu) + 4 L-lysyl-tRNA(lys) + 5 L-methionyl-tRNA(met) + 3 L-phenylalanyl-tRNA(phe) + 9 L-prolyl-tRNA(pro) + 8 L-seryl-tRNA(ser) + 6 L-threonyl-tRNA(thr) + 4 L-tyrosyl-tRNA(tyr) + 11 L-valyl-tRNA(val) -> 372 ADP + apo-[ACP] + 496 H+ + 372 Pi + 11 tRNA(ala) + 9 tRNA(arg) + tRNA(asn) + 8 tRNA(asp) + 2 tRNA(cys) + 7 tRNA(gln) + 5 tRNA(glu) + 6 tRNA(gly) + tRNA(his) + 4 tRNA(ile) + 20 tRNA(leu) + 4 tRNA(lys) + 5 tRNA(met) + 3 tRNA(phe) + 9 tRNA(pro) + 8 tRNA(ser) + 6 tRNA(thr) + 4 tRNA(tyr) + 11 tRNA(val)  (cytosol) Closed in the default model.

6. MAR05156
   261 ATP + 3 glycyl-tRNA(gly) + 262 H2O + 3 L-alanyl-tRNA(ala) + L-arginyl-tRNA(arg) + L-asparaginyl-tRNA(asn) + 13 L-aspartyl-tRNA(asp) + L-cysteinyl-tRNA(cys) + 3 L-glutaminyl-tRNA(gln) + 9 L-glutamyl-tRNA(glu) + L-histidyl-tRNA(his) + 8 L-isoleucyl-tRNA(ile) + 10 L-leucyl-tRNA(leu) + 7 L-lysyl-tRNA(lys) + 5 L-methionyl-tRNA(met) + 3 L-phenylalanyl-tRNA(phe) + 5 L-prolyl-tRNA(pro) + 3 L-seryl-tRNA(ser) + L-threonyl-tRNA(thr) + 4 L-tyrosyl-tRNA(tyr) + 6 L-valyl-tRNA(val) -> 261 ADP + 334 H+ + mitoApo-[ACP] + 261 Pi + 3 tRNA(ala) + tRNA(arg) + tRNA(asn) + 13 tRNA(asp) + tRNA(cys) + 3 tRNA(gln) + 9 tRNA(glu) + 3 tRNA(gly) + tRNA(his) + 8 tRNA(ile) + 10 tRNA(leu) + 7 tRNA(lys) + 5 tRNA(met) + 3 tRNA(phe) + 5 tRNA(pro) + 3 tRNA(ser) + tRNA(thr) + 4 tRNA(tyr) + 6 tRNA(val)  (cytosol) Closed in the default model.

7. MAR05157
   249 ATP + 3 glycyl-tRNA(gly) + 250 H2O + 5 L-alanyl-tRNA(ala) + 4 L-arginyl-tRNA(arg) + L-asparaginyl-tRNA(asn) + 4 L-aspartyl-tRNA(asp) + 3 L-glutaminyl-tRNA(gln) + 8 L-glutamyl-tRNA(glu) + 4 L-isoleucyl-tRNA(ile) + 12 L-leucyl-tRNA(leu) + 9 L-lysyl-tRNA(lys) + 2 L-methionyl-tRNA(met) + 4 L-phenylalanyl-tRNA(phe) + 4 L-prolyl-tRNA(pro) + 9 L-seryl-tRNA(ser) + 3 L-threonyl-tRNA(thr) + L-tryptophanyl-tRNA(trp) + 7 L-valyl-tRNA(val) -> 249 ADP + apoC1 + 333 H+ + 249 Pi + 5 tRNA(ala) + 4 tRNA(arg) + tRNA(asn) + 4 tRNA(asp) + 3 tRNA(gln) + 8 tRNA(glu) + 3 tRNA(gly) + 4 tRNA(ile) + 12 tRNA(leu) + 9 tRNA(lys) + 2 tRNA(met) + 4 tRNA(phe) + 4 tRNA(pro) + 9 tRNA(ser) + 3 tRNA(thr) + tRNA(trp) + 7 tRNA(val)  (cytosol)
   Genes: APOC1 Closed in the default model.

8. MAR05158
   303 ATP + 5 glycyl-tRNA(gly) + 304 H2O + 7 L-alanyl-tRNA(ala) + 2 L-arginyl-tRNA(arg) + L-asparaginyl-tRNA(asn) + 4 L-aspartyl-tRNA(asp) + 8 L-glutaminyl-tRNA(gln) + 8 L-glutamyl-tRNA(glu) + L-isoleucyl-tRNA(ile) + 15 L-leucyl-tRNA(leu) + 6 L-lysyl-tRNA(lys) + 3 L-methionyl-tRNA(met) + 4 L-phenylalanyl-tRNA(phe) + 5 L-prolyl-tRNA(pro) + 9 L-seryl-tRNA(ser) + 10 L-threonyl-tRNA(thr) + L-tryptophanyl-tRNA(trp) + 5 L-tyrosyl-tRNA(tyr) + 7 L-valyl-tRNA(val) -> 303 ADP + apoC2 + 400 H+ + 303 Pi + 7 tRNA(ala) + 2 tRNA(arg) + tRNA(asn) + 4 tRNA(asp) + 8 tRNA(gln) + 8 tRNA(glu) + 5 tRNA(gly) + tRNA(ile) + 15 tRNA(leu) + 6 tRNA(lys) + 3 tRNA(met) + 4 tRNA(phe) + 5 tRNA(pro) + 9 tRNA(ser) + 10 tRNA(thr) + tRNA(trp) + 5 tRNA(tyr) + 7 tRNA(val)  (cytosol)
   Genes: APOC2 Closed in the default model.

9. MAR05159
   297 ATP + 3 glycyl-tRNA(gly) + 298 H2O + 15 L-alanyl-tRNA(ala) + 4 L-arginyl-tRNA(arg) + 7 L-aspartyl-tRNA(asp) + 6 L-glutaminyl-tRNA(gln) + 5 L-glutamyl-tRNA(glu) + L-histidyl-tRNA(his) + 11 L-leucyl-tRNA(leu) + 6 L-lysyl-tRNA(lys) + 3 L-methionyl-tRNA(met) + 4 L-phenylalanyl-tRNA(phe) + 3 L-prolyl-tRNA(pro) + 12 L-seryl-tRNA(ser) + 5 L-threonyl-tRNA(thr) + 3 L-tryptophanyl-tRNA(trp) + 2 L-tyrosyl-tRNA(tyr) + 9 L-valyl-tRNA(val) -> 297 ADP + apoC3 + 394 H+ + 297 Pi + 15 tRNA(ala) + 4 tRNA(arg) + 7 tRNA(asp) + 6 tRNA(gln) + 5 tRNA(glu) + 3 tRNA(gly) + tRNA(his) + 11 tRNA(leu) + 6 tRNA(lys) + 3 tRNA(met) + 4 tRNA(phe) + 3 tRNA(pro) + 12 tRNA(ser) + 5 tRNA(thr) + 3 tRNA(trp) + 2 tRNA(tyr) + 9 tRNA(val)  (cytosol)
   Genes: APOC3 Closed in the default model.

10. MAR05160
   8022 ATP + 262 glycyl-tRNA(gly) + 8023 H2O + 134 L-alanyl-tRNA(ala) + 134 L-arginyl-tRNA(arg) + 138 L-asparaginyl-tRNA(asn) + 176 L-aspartyl-tRNA(asp) + 48 L-cysteinyl-tRNA(cys) + 110 L-glutaminyl-tRNA(gln) + 186 L-glutamyl-tRNA(glu) + 62 L-histidyl-tRNA(his) + 104 L-isoleucyl-tRNA(ile) + 166 L-leucyl-tRNA(leu) + 154 L-lysyl-tRNA(lys) + 48 L-methionyl-tRNA(met) + 98 L-phenylalanyl-tRNA(phe) + 114 L-prolyl-tRNA(pro) + 278 L-seryl-tRNA(ser) + 182 L-threonyl-tRNA(thr) + 60 L-tryptophanyl-tRNA(trp) + 98 L-tyrosyl-tRNA(tyr) + 122 L-valyl-tRNA(val) -> 8022 ADP + fibrinogen + 10622 H+ + 8022 Pi + 134 tRNA(ala) + 134 tRNA(arg) + 138 tRNA(asn) + 176 tRNA(asp) + 48 tRNA(cys) + 110 tRNA(gln) + 186 tRNA(glu) + 262 tRNA(gly) + 62 tRNA(his) + 104 tRNA(ile) + 166 tRNA(leu) + 154 tRNA(lys) + 48 tRNA(met) + 98 tRNA(phe) + 114 tRNA(pro) + 278 tRNA(ser) + 182 tRNA(thr) + 60 tRNA(trp) + 98 tRNA(tyr) + 122 tRNA(val)  (cytosol)
   Genes: FGA Closed in the default model.

11. MAR05161
   1218 ATP + 31 glycyl-tRNA(gly) + 1219 H2O + 30 L-alanyl-tRNA(ala) + 9 L-arginyl-tRNA(arg) + 21 L-asparaginyl-tRNA(asn) + 25 L-aspartyl-tRNA(asp) + 12 L-cysteinyl-tRNA(cys) + 17 L-glutaminyl-tRNA(gln) + 25 L-glutamyl-tRNA(glu) + 13 L-histidyl-tRNA(his) + 18 L-isoleucyl-tRNA(ile) + 31 L-leucyl-tRNA(leu) + 35 L-lysyl-tRNA(lys) + 5 L-methionyl-tRNA(met) + 8 L-phenylalanyl-tRNA(phe) + 21 L-prolyl-tRNA(pro) + 18 L-seryl-tRNA(ser) + 22 L-threonyl-tRNA(thr) + 8 L-tryptophanyl-tRNA(trp) + 21 L-tyrosyl-tRNA(tyr) + 36 L-valyl-tRNA(val) -> 1218 ADP + 1618 H+ + haptoglobin + 1218 Pi + 30 tRNA(ala) + 9 tRNA(arg) + 21 tRNA(asn) + 25 tRNA(asp) + 12 tRNA(cys) + 17 tRNA(gln) + 25 tRNA(glu) + 31 tRNA(gly) + 13 tRNA(his) + 18 tRNA(ile) + 31 tRNA(leu) + 35 tRNA(lys) + 5 tRNA(met) + 8 tRNA(phe) + 21 tRNA(pro) + 18 tRNA(ser) + 22 tRNA(thr) + 8 tRNA(trp) + 21 tRNA(tyr) + 36 tRNA(val)  (cytosol) Closed in the default model.

12. MAR05162
   2430 ATP + 62 glycyl-tRNA(gly) + 2431 H2O + 37 L-alanyl-tRNA(ala) + 42 L-arginyl-tRNA(arg) + 40 L-asparaginyl-tRNA(asn) + 36 L-aspartyl-tRNA(asp) + 48 L-cysteinyl-tRNA(cys) + 31 L-glutaminyl-tRNA(gln) + 56 L-glutamyl-tRNA(glu) + 24 L-histidyl-tRNA(his) + 22 L-isoleucyl-tRNA(ile) + 48 L-leucyl-tRNA(leu) + 49 L-lysyl-tRNA(lys) + 11 L-methionyl-tRNA(met) + 21 L-phenylalanyl-tRNA(phe) + 69 L-prolyl-tRNA(pro) + 56 L-seryl-tRNA(ser) + 61 L-threonyl-tRNA(thr) + 19 L-tryptophanyl-tRNA(trp) + 30 L-tyrosyl-tRNA(tyr) + 48 L-valyl-tRNA(val) -> 2430 ADP + 3239 H+ + 2430 Pi + plasminogen + 37 tRNA(ala) + 42 tRNA(arg) + 40 tRNA(asn) + 36 tRNA(asp) + 48 tRNA(cys) + 31 tRNA(gln) + 56 tRNA(glu) + 62 tRNA(gly) + 24 tRNA(his) + 22 tRNA(ile) + 48 tRNA(leu) + 49 tRNA(lys) + 11 tRNA(met) + 21 tRNA(phe) + 69 tRNA(pro) + 56 tRNA(ser) + 61 tRNA(thr) + 19 tRNA(trp) + 30 tRNA(tyr) + 48 tRNA(val)  (cytosol)
   Genes: PLG Closed in the default model.

13. MAR05163
   1866 ATP + 49 glycyl-tRNA(gly) + 1867 H2O + 42 L-alanyl-tRNA(ala) + 44 L-arginyl-tRNA(arg) + 25 L-asparaginyl-tRNA(asn) + 35 L-aspartyl-tRNA(asp) + 26 L-cysteinyl-tRNA(cys) + 26 L-glutaminyl-tRNA(gln) + 51 L-glutamyl-tRNA(glu) + 13 L-histidyl-tRNA(his) + 22 L-isoleucyl-tRNA(ile) + 51 L-leucyl-tRNA(leu) + 29 L-lysyl-tRNA(lys) + 9 L-methionyl-tRNA(met) + 21 L-phenylalanyl-tRNA(phe) + 33 L-prolyl-tRNA(pro) + 38 L-seryl-tRNA(ser) + 36 L-threonyl-tRNA(thr) + 14 L-tryptophanyl-tRNA(trp) + 21 L-tyrosyl-tRNA(tyr) + 37 L-valyl-tRNA(val) -> 1866 ADP + 2475 H+ + 1866 Pi + prothrombin + 42 tRNA(ala) + 44 tRNA(arg) + 25 tRNA(asn) + 35 tRNA(asp) + 26 tRNA(cys) + 26 tRNA(gln) + 51 tRNA(glu) + 49 tRNA(gly) + 13 tRNA(his) + 22 tRNA(ile) + 51 tRNA(leu) + 29 tRNA(lys) + 9 tRNA(met) + 21 tRNA(phe) + 33 tRNA(pro) + 38 tRNA(ser) + 36 tRNA(thr) + 14 tRNA(trp) + 21 tRNA(tyr) + 37 tRNA(val)  (cytosol)
   Genes: F2 Closed in the default model.

14. MAR05164
   2094 ATP + 52 glycyl-tRNA(gly) + 2095 H2O + 61 L-alanyl-tRNA(ala) + 27 L-arginyl-tRNA(arg) + 34 L-asparaginyl-tRNA(asn) + 45 L-aspartyl-tRNA(asp) + 40 L-cysteinyl-tRNA(cys) + 17 L-glutaminyl-tRNA(gln) + 42 L-glutamyl-tRNA(glu) + 19 L-histidyl-tRNA(his) + 15 L-isoleucyl-tRNA(ile) + 65 L-leucyl-tRNA(leu) + 58 L-lysyl-tRNA(lys) + 10 L-methionyl-tRNA(met) + 28 L-phenylalanyl-tRNA(phe) + 32 L-prolyl-tRNA(pro) + 41 L-seryl-tRNA(ser) + 30 L-threonyl-tRNA(thr) + 8 L-tryptophanyl-tRNA(trp) + 26 L-tyrosyl-tRNA(tyr) + 48 L-valyl-tRNA(val) -> MAM00186c + 2094 ADP + 2790 H+ + 2094 Pi + 61 tRNA(ala) + 27 tRNA(arg) + 34 tRNA(asn) + 45 tRNA(asp) + 40 tRNA(cys) + 17 tRNA(gln) + 42 tRNA(glu) + 52 tRNA(gly) + 19 tRNA(his) + 15 tRNA(ile) + 65 tRNA(leu) + 58 tRNA(lys) + 10 tRNA(met) + 28 tRNA(phe) + 32 tRNA(pro) + 41 tRNA(ser) + 30 tRNA(thr) + 8 tRNA(trp) + 26 tRNA(tyr) + 48 tRNA(val)  (cytosol)
   Genes: TFRC

15. MAR05165
   951 ATP + 18 glycyl-tRNA(gly) + 952 H2O + 39 L-alanyl-tRNA(ala) + 34 L-arginyl-tRNA(arg) + L-asparaginyl-tRNA(asn) + 11 L-aspartyl-tRNA(asp) + 2 L-cysteinyl-tRNA(cys) + 32 L-glutaminyl-tRNA(gln) + 40 L-glutamyl-tRNA(glu) + 2 L-histidyl-tRNA(his) + 2 L-isoleucyl-tRNA(ile) + 41 L-leucyl-tRNA(leu) + 13 L-lysyl-tRNA(lys) + 8 L-methionyl-tRNA(met) + 4 L-phenylalanyl-tRNA(phe) + 8 L-prolyl-tRNA(pro) + 14 L-seryl-tRNA(ser) + 12 L-threonyl-tRNA(thr) + 8 L-tryptophanyl-tRNA(trp) + 4 L-tyrosyl-tRNA(tyr) + 24 L-valyl-tRNA(val) -> 951 ADP + apoE + 1264 H+ + 951 Pi + 39 tRNA(ala) + 34 tRNA(arg) + tRNA(asn) + 11 tRNA(asp) + 2 tRNA(cys) + 32 tRNA(gln) + 40 tRNA(glu) + 18 tRNA(gly) + 2 tRNA(his) + 2 tRNA(ile) + 41 tRNA(leu) + 13 tRNA(lys) + 8 tRNA(met) + 4 tRNA(phe) + 8 tRNA(pro) + 14 tRNA(ser) + 12 tRNA(thr) + 8 tRNA(trp) + 4 tRNA(tyr) + 24 tRNA(val)  (cytosol)
   Genes: APOE

16. MAR05166, EC 3.4.24.19
   801 ATP + 11 glycyl-tRNA(gly) + 802 H2O + 23 L-alanyl-tRNA(ala) + 17 L-arginyl-tRNA(arg) + 5 L-asparaginyl-tRNA(asn) + 16 L-aspartyl-tRNA(asp) + 19 L-glutaminyl-tRNA(gln) + 30 L-glutamyl-tRNA(glu) + 6 L-histidyl-tRNA(his) + 41 L-leucyl-tRNA(leu) + 22 L-lysyl-tRNA(lys) + 4 L-methionyl-tRNA(met) + 8 L-phenylalanyl-tRNA(phe) + 10 L-prolyl-tRNA(pro) + 16 L-seryl-tRNA(ser) + 12 L-threonyl-tRNA(thr) + 5 L-tryptophanyl-tRNA(trp) + 7 L-tyrosyl-tRNA(tyr) + 15 L-valyl-tRNA(val) -> 801 ADP + apoA1 + 1061 H+ + 801 Pi + 23 tRNA(ala) + 17 tRNA(arg) + 5 tRNA(asn) + 16 tRNA(asp) + 19 tRNA(gln) + 30 tRNA(glu) + 11 tRNA(gly) + 6 tRNA(his) + 41 tRNA(leu) + 22 tRNA(lys) + 4 tRNA(met) + 8 tRNA(phe) + 10 tRNA(pro) + 16 tRNA(ser) + 12 tRNA(thr) + 5 tRNA(trp) + 7 tRNA(tyr) + 15 tRNA(val)  (cytosol)
   Genes: BMP1 Closed in the default model.

17. MAR05167
   315 ATP + 5 glycyl-tRNA(gly) + 316 H2O + 8 L-alanyl-tRNA(ala) + 3 L-asparaginyl-tRNA(asn) + 7 L-aspartyl-tRNA(asp) + 5 L-cysteinyl-tRNA(cys) + 5 L-glutaminyl-tRNA(gln) + 10 L-glutamyl-tRNA(glu) + L-histidyl-tRNA(his) + 4 L-isoleucyl-tRNA(ile) + 6 L-leucyl-tRNA(leu) + 12 L-lysyl-tRNA(lys) + 3 L-methionyl-tRNA(met) + 9 L-phenylalanyl-tRNA(phe) + 3 L-prolyl-tRNA(pro) + 7 L-seryl-tRNA(ser) + 4 L-threonyl-tRNA(thr) + L-tryptophanyl-tRNA(trp) + L-tyrosyl-tRNA(tyr) + 11 L-valyl-tRNA(val) -> 315 ADP + 415 H+ + 315 Pi + thioredoxin + 8 tRNA(ala) + 3 tRNA(asn) + 7 tRNA(asp) + 5 tRNA(cys) + 5 tRNA(gln) + 10 tRNA(glu) + 5 tRNA(gly) + tRNA(his) + 4 tRNA(ile) + 6 tRNA(leu) + 12 tRNA(lys) + 3 tRNA(met) + 9 tRNA(phe) + 3 tRNA(pro) + 7 tRNA(ser) + 4 tRNA(thr) + tRNA(trp) + tRNA(tyr) + 11 tRNA(val)  (cytosol)
   Evidence: PMID 14702039, 15164053, 16097034, 1874447, 1998498, 2176490, 2785919, 3170595 Closed in the default model.

18. MAR05168
   498 ATP + 10 glycyl-tRNA(gly) + 499 H2O + 11 L-alanyl-tRNA(ala) + 9 L-arginyl-tRNA(arg) + 4 L-asparaginyl-tRNA(asn) + 12 L-aspartyl-tRNA(asp) + 3 L-cysteinyl-tRNA(cys) + 10 L-glutaminyl-tRNA(gln) + 6 L-glutamyl-tRNA(glu) + 3 L-histidyl-tRNA(his) + 9 L-isoleucyl-tRNA(ile) + 15 L-leucyl-tRNA(leu) + 11 L-lysyl-tRNA(lys) + 4 L-methionyl-tRNA(met) + 6 L-phenylalanyl-tRNA(phe) + 12 L-prolyl-tRNA(pro) + 8 L-seryl-tRNA(ser) + 12 L-threonyl-tRNA(thr) + 2 L-tryptophanyl-tRNA(trp) + 2 L-tyrosyl-tRNA(tyr) + 17 L-valyl-tRNA(val) -> 498 ADP + 666 H+ + mitothioredoxin + 498 Pi + 11 tRNA(ala) + 9 tRNA(arg) + 4 tRNA(asn) + 12 tRNA(asp) + 3 tRNA(cys) + 10 tRNA(gln) + 6 tRNA(glu) + 10 tRNA(gly) + 3 tRNA(his) + 9 tRNA(ile) + 15 tRNA(leu) + 11 tRNA(lys) + 4 tRNA(met) + 6 tRNA(phe) + 12 tRNA(pro) + 8 tRNA(ser) + 12 tRNA(thr) + 2 tRNA(trp) + 2 tRNA(tyr) + 17 tRNA(val)  (cytosol)
   Evidence: PMID 10591208, 12032145, 12080052, 15461802, 15489334, 16195549 Closed in the default model.

19. MAR05169
   855 ATP + 21 glycyl-tRNA(gly) + 856 H2O + 21 L-alanyl-tRNA(ala) + 20 L-arginyl-tRNA(arg) + 11 L-asparaginyl-tRNA(asn) + 10 L-aspartyl-tRNA(asp) + 5 L-cysteinyl-tRNA(cys) + 17 L-glutaminyl-tRNA(gln) + 22 L-glutamyl-tRNA(glu) + 6 L-histidyl-tRNA(his) + 10 L-isoleucyl-tRNA(ile) + 31 L-leucyl-tRNA(leu) + 19 L-lysyl-tRNA(lys) + 12 L-methionyl-tRNA(met) + 6 L-phenylalanyl-tRNA(phe) + 12 L-prolyl-tRNA(pro) + 20 L-seryl-tRNA(ser) + 12 L-threonyl-tRNA(thr) + 5 L-tryptophanyl-tRNA(trp) + 4 L-tyrosyl-tRNA(tyr) + 21 L-valyl-tRNA(val) -> 855 ADP + 1147 H+ + 855 Pi + STAR + 21 tRNA(ala) + 20 tRNA(arg) + 11 tRNA(asn) + 10 tRNA(asp) + 5 tRNA(cys) + 17 tRNA(gln) + 22 tRNA(glu) + 21 tRNA(gly) + 6 tRNA(his) + 10 tRNA(ile) + 31 tRNA(leu) + 19 tRNA(lys) + 12 tRNA(met) + 6 tRNA(phe) + 12 tRNA(pro) + 20 tRNA(ser) + 12 tRNA(thr) + 5 tRNA(trp) + 4 tRNA(tyr) + 21 tRNA(val)  (cytosol) Closed in the default model.

20. MAR05170
   579 ATP + 13 glycyl-tRNA(gly) + 580 H2O + 10 L-alanyl-tRNA(ala) + 4 L-arginyl-tRNA(arg) + 3 L-asparaginyl-tRNA(asn) + 9 L-aspartyl-tRNA(asp) + 8 L-cysteinyl-tRNA(cys) + 4 L-glutaminyl-tRNA(gln) + 11 L-glutamyl-tRNA(glu) + 3 L-histidyl-tRNA(his) + 12 L-isoleucyl-tRNA(ile) + 28 L-leucyl-tRNA(leu) + 11 L-lysyl-tRNA(lys) + 4 L-methionyl-tRNA(met) + 5 L-phenylalanyl-tRNA(phe) + 19 L-prolyl-tRNA(pro) + 20 L-seryl-tRNA(ser) + 10 L-threonyl-tRNA(thr) + 3 L-tryptophanyl-tRNA(trp) + 4 L-tyrosyl-tRNA(tyr) + 12 L-valyl-tRNA(val) -> 579 ADP + GM2A + 767 H+ + 579 Pi + 10 tRNA(ala) + 4 tRNA(arg) + 3 tRNA(asn) + 9 tRNA(asp) + 8 tRNA(cys) + 4 tRNA(gln) + 11 tRNA(glu) + 13 tRNA(gly) + 3 tRNA(his) + 12 tRNA(ile) + 28 tRNA(leu) + 11 tRNA(lys) + 4 tRNA(met) + 5 tRNA(phe) + 19 tRNA(pro) + 20 tRNA(ser) + 10 tRNA(thr) + 3 tRNA(trp) + 4 tRNA(tyr) + 12 tRNA(val)  (cytosol) Closed in the default model.

21. MAR05171
   975 ATP + 28 glycyl-tRNA(gly) + 976 H2O + 38 L-alanyl-tRNA(ala) + 23 L-arginyl-tRNA(arg) + 5 L-asparaginyl-tRNA(asn) + 14 L-aspartyl-tRNA(asp) + 6 L-cysteinyl-tRNA(cys) + 7 L-glutaminyl-tRNA(gln) + 15 L-glutamyl-tRNA(glu) + 10 L-histidyl-tRNA(his) + 6 L-isoleucyl-tRNA(ile) + 37 L-leucyl-tRNA(leu) + 14 L-lysyl-tRNA(lys) + 14 L-methionyl-tRNA(met) + 10 L-phenylalanyl-tRNA(phe) + 26 L-prolyl-tRNA(pro) + 25 L-seryl-tRNA(ser) + 10 L-threonyl-tRNA(thr) + 3 L-tryptophanyl-tRNA(trp) + 14 L-tyrosyl-tRNA(tyr) + 20 L-valyl-tRNA(val) -> 975 ADP + apocytochrome-C + 1308 H+ + 975 Pi + 38 tRNA(ala) + 23 tRNA(arg) + 5 tRNA(asn) + 14 tRNA(asp) + 6 tRNA(cys) + 7 tRNA(gln) + 15 tRNA(glu) + 28 tRNA(gly) + 10 tRNA(his) + 6 tRNA(ile) + 37 tRNA(leu) + 14 tRNA(lys) + 14 tRNA(met) + 10 tRNA(phe) + 26 tRNA(pro) + 25 tRNA(ser) + 10 tRNA(thr) + 3 tRNA(trp) + 14 tRNA(tyr) + 20 tRNA(val)  (cytosol) Closed in the default model.

22. MAR05172
   1050 ATP + 18 glycyl-tRNA(gly) + 1051 H2O + 22 L-alanyl-tRNA(ala) + 12 L-arginyl-tRNA(arg) + 12 L-asparaginyl-tRNA(asn) + 26 L-aspartyl-tRNA(asp) + 6 L-cysteinyl-tRNA(cys) + 14 L-glutaminyl-tRNA(gln) + 15 L-glutamyl-tRNA(glu) + 9 L-histidyl-tRNA(his) + 12 L-isoleucyl-tRNA(ile) + 39 L-leucyl-tRNA(leu) + 18 L-lysyl-tRNA(lys) + 8 L-methionyl-tRNA(met) + 20 L-phenylalanyl-tRNA(phe) + 15 L-prolyl-tRNA(pro) + 31 L-seryl-tRNA(ser) + 25 L-threonyl-tRNA(thr) + 7 L-tryptophanyl-tRNA(trp) + 13 L-tyrosyl-tRNA(tyr) + 28 L-valyl-tRNA(val) -> 1050 ADP + glycogenin + 1389 H+ + 1050 Pi + 22 tRNA(ala) + 12 tRNA(arg) + 12 tRNA(asn) + 26 tRNA(asp) + 6 tRNA(cys) + 14 tRNA(gln) + 15 tRNA(glu) + 18 tRNA(gly) + 9 tRNA(his) + 12 tRNA(ile) + 39 tRNA(leu) + 18 tRNA(lys) + 8 tRNA(met) + 20 tRNA(phe) + 15 tRNA(pro) + 31 tRNA(ser) + 25 tRNA(thr) + 7 tRNA(trp) + 13 tRNA(tyr) + 28 tRNA(val)  (cytosol)
   Evidence: PMID 10395894, 10721716, 15489334, 8602861, 8661012 Closed in the default model.

23. MAR05174
   1425 ATP + 32 glycyl-tRNA(gly) + 1426 H2O + 34 L-alanyl-tRNA(ala) + 22 L-arginyl-tRNA(arg) + 20 L-asparaginyl-tRNA(asn) + 22 L-aspartyl-tRNA(asp) + 10 L-cysteinyl-tRNA(cys) + 13 L-glutaminyl-tRNA(gln) + 31 L-glutamyl-tRNA(glu) + 16 L-histidyl-tRNA(his) + 25 L-isoleucyl-tRNA(ile) + 38 L-leucyl-tRNA(leu) + 35 L-lysyl-tRNA(lys) + 7 L-methionyl-tRNA(met) + 21 L-phenylalanyl-tRNA(phe) + 20 L-prolyl-tRNA(pro) + 43 L-seryl-tRNA(ser) + 25 L-threonyl-tRNA(thr) + 9 L-tryptophanyl-tRNA(trp) + 17 L-tyrosyl-tRNA(tyr) + 35 L-valyl-tRNA(val) -> 1425 ADP + 1904 H+ + LPL + 1425 Pi + 34 tRNA(ala) + 22 tRNA(arg) + 20 tRNA(asn) + 22 tRNA(asp) + 10 tRNA(cys) + 13 tRNA(gln) + 31 tRNA(glu) + 32 tRNA(gly) + 16 tRNA(his) + 25 tRNA(ile) + 38 tRNA(leu) + 35 tRNA(lys) + 7 tRNA(met) + 21 tRNA(phe) + 20 tRNA(pro) + 43 tRNA(ser) + 25 tRNA(thr) + 9 tRNA(trp) + 17 tRNA(tyr) + 35 tRNA(val)  (cytosol) Closed in the default model.

24. PROTEIN_BS
   0.6 alanine + 0.377 arginine + 0.2881 asparagine + 0.359 aspartate + 0.145 cysteine + 0.386 glutamate + 0.322 glutamine + 0.538 glycine + 0.143 histidine + 0.324 isoleucine + 0.564 leucine + 0.57 lysine + 0.138 methionine + 0.219 phenylalanine + 0.313 proline + 0.43 serine + 0.386 threonine + 0.044 tryptophan + 0.182 tyrosine + 0.416 valine -> [protein]  (cytosol)

Subsystem: Protein assembly